A KEGG organism pathway
Organism: Actinomyces sp. HMT897 (Prokaryotes > Bacteria > Actinomycetota > Actinomyces)
The steps and any description are KEGG's general ones. This genome's genes are matched to them by orthology.
Only part of this genome's gene assignments is listed here.

Reactions
* Palmitoyl-CoA => Hexadecanoic acid. Palmitoyl-CoA + H2O <=> CoA + Hexadecanoic acid (R01274, EC 3.1.2.20). Catalysed by acyl-CoA thioesterase II: JJJ15_10630.

Name of this pathway: Biosynthesis of unsaturated fatty acids - Actinomyces sp. HMT897
KEGG pathway acth01040
Class: Metabolism > Lipid metabolism
